Arginine biosynthesis - Methylobacterium sp. NMS14P
KEGG pathway mens00220
Organism: Methylobacterium sp. NMS14P (Prokaryotes > Bacteria > Alphaproteobacteria > Methylobacterium)
Genes are placed on KEGG's reference pathway by orthology. The organism may not use every step.
Only part of this genome's gene assignments is listed here.
Class: Metabolism > Amino acid metabolism

[Ornithine biosynthesis, glutamate => ornithine (module M00028, complete in this genome)]
(1) L-Glutamate => N-Acetyl-L-glutamate. Reaction R00259.
(2) N-Acetyl-L-glutamate => N-Acetyl-L-glutamate 5-phosphate. ATP + N-Acetyl-L-glutamate <=> ADP + N-Acetyl-L-glutamate 5-phosphate (R02649, EC 2.7.2.8). Catalysed by acetylglutamate kinase: argB (LOK46_05040).
(3) N-Acetyl-L-glutamate 5-phosphate => N-Acetyl-L-glutamate 5-semialdehyde. N-Acetyl-L-glutamate 5-semialdehyde + Orthophosphate + NADP+ <=> N-Acetyl-L-glutamate 5-phosphate + NADPH + H+ (R03443, EC 1.2.1.38). Catalysed by N-acetyl-gamma-glutamyl-phosphate reductase: argC (LOK46_06110).
(4) N-Acetyl-L-glutamate 5-semialdehyde => N-Acetylornithine. Reaction R02283.
(5) N-Acetylornithine => L-Ornithine. N-Acetylornithine + H2O <=> Acetate + L-Ornithine (R00669, EC 3.5.1.16). Catalysed by acetylornithine deacetylase: argE (LOK46_12465).

[Further reactions]
* N-Acetyl-L-citrulline => L-Citrulline. N-Acetyl-L-citrulline + H2O <=> Acetate + L-Citrulline (R09107, EC 3.5.1.16). Catalysed by acetylornithine deacetylase: argE.
* L-Glutamine => Carbamoyl phosphate. 2 ATP + L-Glutamine + HCO3- + H2O <=> 2 ADP + Orthophosphate + L-Glutamate + Carbamoyl phosphate (R00575, EC 6.3.5.5). Catalysed by carbamoyl-phosphate synthase large subunit: carB (LOK46_03070); carbamoyl-phosphate synthase small subunit: carA (LOK46_03085).
* Carbamoyl phosphate => L-Citrulline. Carbamoyl phosphate + L-Ornithine <=> Orthophosphate + L-Citrulline (R01398, EC 2.1.3.3). Catalysed by ornithine carbamoyltransferase: argF (LOK46_12485).
* L-Arginine => L-Ornithine + Urea. L-Arginine + H2O <=> L-Ornithine + Urea (R00551, EC 3.5.3.1). Catalysed by arginase: rocF (LOK46_13770).
* L-Glutamine => Ammonia. L-Glutamine + H2O <=> L-Glutamate + Ammonia (R00256, EC 3.5.1.2, 6.3.5.5). Catalysed by carbamoyl-phosphate synthase large subunit: carB; carbamoyl-phosphate synthase small subunit: carA; phosphoribosylformylglycinamidine synthase subunit PurQ / glutaminase: purQ (LOK46_23390).
* Urea => Ammonia + HCO3-. Urea + 2 H2O <=> HCO3- + 2 Ammonia (R13420, EC 3.5.1.5). Catalysed by urease subunit alpha: ureC (LOK46_15480), ureC (LOK46_30640); urease subunit gamma/beta: LOK46_30645.

[Modules complete in this genome]
* Ornithine biosynthesis, glutamate => ornithine (M00028)
